Mus musculus (cnapy-org/metabolic-pathway-maps): Transport, Peroxisomal
Organism: Mus musculus
80 reactions and 1 gene.

1. Acetoacetate transport via diffusion, glyoxysome (ACACtx)
   Acetoacetate [cytosol] ⇌ Acetoacetate [peroxisome/glyoxysome]

2. Acetaldehyde transport via diffusion, glyoxysome (ACALDtx)
   Acetaldehyde [peroxisome/glyoxysome] ⇌ Acetaldehyde [cytosol]

3. Intracellular transport (peroxisome) (ADHAPtx)
   Adhap hs c [cytosol] ⇌ Adhap hs c [peroxisome/glyoxysome]

4. ADP transporter, peroxisomal (ADPtx)
   ADP [cytosol] ⇌ ADP [peroxisome/glyoxysome]

5. Fatty acid intracellular transport (ADRNCOAtx)
   Adrncoa c [cytosol] ⇌ Adrncoa c [peroxisome/glyoxysome]

6. Alkyl glycerol phosphate transport (AGPex)
   Akdhap hs c [cytosol] ⇌ Akdhap hs c [peroxisome/glyoxysome]

7. AKG transporter  peroxisome (AKGtp)
   2-Oxoglutarate [cytosol] ⇌ 2-Oxoglutarate [peroxisome/glyoxysome]

8. AMP transporter, peroxisome (AMPtp)
   AMP [cytosol] ⇌ AMP [peroxisome/glyoxysome]

9. Fatty acid intracellular transport (ARACHCOAtx)
   Arachidyl coenzyme A [cytosol] ⇌ Arachidyl coenzyme A [peroxisome/glyoxysome]

10. Fatty acid intracellular transport (ARACHDCOAtx)
   Arachdcoa c [cytosol] ⇌ Arachdcoa c [peroxisome/glyoxysome]

11. D-aspartate transport, peroxisomal (ASPDxt)
   Asp D c [peroxisome/glyoxysome] ⇌ Asp D c [cytosol]

12. ATP transporter, peroxisomal (ATPtx)
   ATP [cytosol] ⇌ ATP [peroxisome/glyoxysome]

13. Fatty acid intracellular transport (C226COAtx)
   C226coa c [cytosol] ⇌ C226coa c [peroxisome/glyoxysome]

14. Fatty acid intracellular transport (CLPNDCOAtx)
   Clpndcoa c [cytosol] ⇌ Clpndcoa c [peroxisome/glyoxysome]

15. CO2 peroxisomal transport (CO2tp)
   CO2 [cytosol] ⇌ CO2 [peroxisome/glyoxysome]

16. Coenzyme A transport, peroxisomal (COAtp)
   CoA [cytosol] ⇌ CoA [peroxisome/glyoxysome]

17. Carnitine-propcarnitine carrier, peroxisomal (CRNCAR3tp)
   L-Carnitine [cytosol] + Pcrn c [peroxisome/glyoxysome] → L-Carnitine [peroxisome/glyoxysome] + Pcrn c [cytosol]

18. Carnitine acetylcarnitine carrier  peroxisomal (CRNCARtp)
   O Acetylcarnitine C9H17NO4 [peroxisome/glyoxysome] + L-Carnitine [cytosol] → O Acetylcarnitine C9H17NO4 [cytosol] + L-Carnitine [peroxisome/glyoxysome]

19. Carnitine transport peroxisome to mitochondria (CRNtx)
   Dmnoncrn c [peroxisome/glyoxysome] ⇌ Dmnoncrn c [mitochondria]

20. Fatty acid intracellular transport (DCSPTN1COAtx)
   Dcsptn1coa c [cytosol] ⇌ Dcsptn1coa c [peroxisome/glyoxysome]

21. Bile acid intracellular transport (DGCHOLtx)
   Dgchol c [peroxisome/glyoxysome] ⇌ Dgchol c [cytosol]

22. Lipid, flip-flop intracellular transport (DHCHOLESTANATEtm)
   Dhcholestanate m [mitochondria] ⇌ Dhcholestanate m [peroxisome/glyoxysome]

23. Ethanol transport via diffusion, glyoxysome (ETOHtx)
   Ethanol [cytosol] ⇌ Ethanol [peroxisome/glyoxysome]

24. FADH2 transport, glyoxysome (FADH2tx)
   FADH2 [cytosol] ⇌ FADH2 [peroxisome/glyoxysome]

25. FAD transport by free diffusion, glyoxysome (FADtx)
   FAD [cytosol] ⇌ FAD [peroxisome/glyoxysome]

26. Formyl coa transport (FORMCOAtx)
   Formyl-CoA [peroxisome/glyoxysome] ⇌ Formyl-CoA [cytosol]

27. Lipid, flip-flop intracellular transport (FRDPtc)
   Farnesyl diphosphate [peroxisome/glyoxysome] ⇌ Farnesyl diphosphate [cytosol]

28. Lipid, flip-flop intracellular transport (FRDPtr)
   Farnesyl diphosphate [peroxisome/glyoxysome] ⇌ Farnesyl diphosphate [endoplasmic reticulum]

29. Bile acid intracellular transport (GCHOLAtx)
   Gchola c [peroxisome/glyoxysome] ⇌ Gchola c [cytosol]

30. Bile acid intracellular transport (GDCHOLAtx)
   Gdchola c [peroxisome/glyoxysome] ⇌ Gdchola c [cytosol]

31. Glyoxylate transport  peroxisomal (GLXtp)
   Glyoxylate [cytosol] ⇌ Glyoxylate [peroxisome/glyoxysome]

32. Glycolate transport, glyoxysome (GLYCLTtp)
   Glycolate [cytosol] → Glycolate [peroxisome/glyoxysome]

33. Glycine passive transport to peroxisome (GLYtp)
   Glycine [cytosol] ⇌ Glycine [peroxisome/glyoxysome]

34. Hydrogen peroxide transport via diffusion, glyoxysome (H2O2tp)
   Hydrogen peroxide [cytosol] ⇌ Hydrogen peroxide [peroxisome/glyoxysome]

35. H2O transport  peroxisomal (H2Otp)
   H2O [cytosol] ⇌ H2O [peroxisome/glyoxysome]

36. Hdd2coa intracellular transport (HDD2COAtx)
   Trans-Hexadec-2-enoyl-CoA [cytosol] ⇌ Trans-Hexadec-2-enoyl-CoA [peroxisome/glyoxysome]

37. Fatty acid intracellular transport (HEXCCOAtx)
   Hexacosanoyl CoA n C260CoA C47H82N7O17P3S [cytosol] ⇌ Hexacosanoyl CoA n C260CoA C47H82N7O17P3S [peroxisome/glyoxysome]

38. Hydroxymethylglutaryl-CoA reversible peroxisomal transport (HMGCOAtx)
   Hydroxymethylglutaryl CoA C27H39N7O20P3S [cytosol] ⇌ Hydroxymethylglutaryl CoA C27H39N7O20P3S [peroxisome/glyoxysome]

39. Hydroxypyruate transport, peroxisomal (HPYRtp)
   Hydroxypyruvate [cytosol] ⇌ Hydroxypyruvate [peroxisome/glyoxysome]

40. Hypoxanthine diffusion in peroxisome (HXANtx)
   Hypoxanthine [cytosol] → Hypoxanthine [peroxisome/glyoxysome]

41. H transporter, peroxisome (Htx)
   H+ [cytosol] ⇌ H+ [peroxisome/glyoxysome]

42. Isopentenyl diphosphate transport (peroxisome) (IPDPtx)
   Isopentenyl diphosphate [peroxisome/glyoxysome] ⇌ Isopentenyl diphosphate [cytosol]

43. Fatty acid intracellular transport (LGNCCOAtx)
   Lgnccoa c [cytosol] ⇌ Lgnccoa c [peroxisome/glyoxysome]

44. L-lysine transport, peroxisomal (irreversible) (LYStip)
   L-Lysine [cytosol] → L-Lysine [peroxisome/glyoxysome]

45. NADH transporter, peroxisome (NADHtpu)
   NADH [cytosol] → NADH [peroxisome/glyoxysome]

46. NADPH transport, glyoxysome (NADPHtxu)
   NADPH [cytosol] → NADPH [peroxisome/glyoxysome]

47. NADP transport, glyoxysome (NADPtxu)
   NADP+ [peroxisome/glyoxysome] → NADP+ [cytosol]

48. NAD transporter, peroxisome (NADtpu)
   NADH [peroxisome/glyoxysome] → NADH [cytosol]

49. Sodium transport via diffusion (perioxisome) (NAtx)
   Sodium [cytosol] ⇌ Sodium [peroxisome/glyoxysome]

50. Ammonia peroxisomal transport (NH4tp)
   Ammonium [cytosol] ⇌ Ammonium [peroxisome/glyoxysome]

51. Fatty acid intracellular transport (NRVNCCOAtx)
   Nrvnccoa c [cytosol] ⇌ Nrvnccoa c [peroxisome/glyoxysome]

52. Superoxide anion transport via diffusion (peroxisome) (O2Stx)
   Superoxide anion [cytosol] ⇌ Superoxide anion [peroxisome/glyoxysome]

53. O2 transport glycosome (O2tp)
   O2 [cytosol] ⇌ O2 [peroxisome/glyoxysome]

54. Fatty acid intracellular transport (OCCOAtx)
   Octanoyl-CoA (n-C8:0CoA) [cytosol] ⇌ Octanoyl-CoA (n-C8:0CoA) [peroxisome/glyoxysome]

55. Fatty acid intracellular transport (ODECOAtx)
   Octadecenoyl-CoA (n-C18:1CoA) [cytosol] ⇌ Octadecenoyl-CoA (n-C18:1CoA) [peroxisome/glyoxysome]

56. Oxalate transport out of peroxisome (OXAtp)
   Oxalate [peroxisome/glyoxysome] → Oxalate [cytosol]

57. Phosphate transporter, peroxisome (PItx)
   Phosphate [cytosol] ⇌ Phosphate [peroxisome/glyoxysome]

58. Fatty acid intracellular transport (PMTCOAtx)
   Palmitoyl-CoA (n-C16:0CoA) [cytosol] ⇌ Palmitoyl-CoA (n-C16:0CoA) [peroxisome/glyoxysome]

59. Diphosphate transporter, peroxisome (PPItx)
   Diphosphate [cytosol] ⇌ Diphosphate [peroxisome/glyoxysome]

60. Pristanal peroxisomal transport (PRISTANALtx)
   Pristanal c [peroxisome/glyoxysome] ⇌ Pristanal c [cytosol]

61. Pristcoa peroxisomal transport (PRISTCOAtx)
   Pristcoa c [peroxisome/glyoxysome] ⇌ Pristcoa c [cytosol]

62. Prist peroxisomal transport (PRISTtx)
   Prist c [peroxisome/glyoxysome] ⇌ Prist c [cytosol]

63. Fatty acid intracellular transport (Rtotaltp)
   Rtotal c [cytosol] ⇌ Rtotal c [peroxisome/glyoxysome]

64. Sarcosine transport (peroxisomal) (SARCStp)
   Sarcosine [cytosol] → Sarcosine [peroxisome/glyoxysome]

65. Sterol carrier protein 2 (SCP21x)
   Phytcoa c [cytosol] ⇌ Phytcoa c [peroxisome/glyoxysome]
   Genes: Scp2

66. Sterol carrier protein 2 (SCP22x)
   Dmnoncoa c [cytosol] ⇌ Dmnoncoa c [peroxisome/glyoxysome]
   Genes: Scp2

67. L-serine transport, peroxisomal (SERtp)
   L-Serine [cytosol] ⇌ L-Serine [peroxisome/glyoxysome]

68. Fatty acid intracellular transport (STCOAtx)
   Stearoyl-CoA (n-C18:0CoA) [cytosol] ⇌ Stearoyl-CoA (n-C18:0CoA) [peroxisome/glyoxysome]

69. Succinate transporter, peroxisome (SUCCtp)
   Succinate [cytosol] ⇌ Succinate [peroxisome/glyoxysome]

70. Bile acid intracellular transport (TCHOLAtx)
   Taurocholic acid C26H45NO7S [peroxisome/glyoxysome] ⇌ Taurocholic acid C26H45NO7S [cytosol]

71. Bile acid intracellular transport (TDCHOLAtx)
   Tdchola c [peroxisome/glyoxysome] ⇌ Tdchola c [cytosol]

72. Fatty acid intracellular transport (TETHEX3COAtx)
   Tethex3coa c [cytosol] ⇌ Tethex3coa c [peroxisome/glyoxysome]

73. Fatty acid intracellular transport (TETPENT3COAtx)
   Tetpent3coa c [cytosol] ⇌ Tetpent3coa c [peroxisome/glyoxysome]

74. Fatty acid intracellular transport (TETPENT6COAtx)
   Tetpent6coa c [cytosol] ⇌ Tetpent6coa c [peroxisome/glyoxysome]

75. Fatty acid intracellular transport (TETTET6COAtx)
   Tettet6coa c [cytosol] ⇌ Tettet6coa c [peroxisome/glyoxysome]

76. Lipid, flip-flop intracellular transport (THCHOLSTOICtm)
   Thcholstoic m [mitochondria] ⇌ Thcholstoic m [peroxisome/glyoxysome]

77. 2,3,4,5-Tetrahydropyridine-2-carboxylate transport, peroxisomal (THP2Ctp)
   2,3,4,5-Tetrahydropyridine-2-carboxylate [cytosol] ⇌ 2,3,4,5-Tetrahydropyridine-2-carboxylate [peroxisome/glyoxysome]

78. Fatty acid intracellular transport (TMNDNCCOAtx)
   Tmndnccoa c [cytosol] ⇌ Tmndnccoa c [peroxisome/glyoxysome]

79. Urate export from peroxisome (URATEtx)
   Urate [peroxisome/glyoxysome] → Urate [cytosol]

80. Xanthine diffusion in peroxisome (XANtx)
   Xanthine [cytosol] → Xanthine [peroxisome/glyoxysome]